De Novo Triacylglycerol Biosynthesis TG(22:4(7Z,10Z,13Z,16Z)/14:1(9Z)/20:5(5Z,8Z,11Z,14Z,17Z)) (SMP0025280, PW026155)

Organism: Homo sapiens
Category: Metabolic

Description
A triglyceride (TG, triacylglycerol, TAG, or triacylglyceride) is an ester derived from glycerol and three fatty acids. Triglycerides are the main constituents of body fat in humans and other animals, as well as vegetable fat. They are also present in the blood to enable the bidirectional transference of adipose fat and blood glucose from the liver, and are a major component of human skin oils. (Wikipedia) De novo biosynthesis of triglycerides is also known as the phosphatidic acid pathway, and it is mainly associated with the liver and adipose tissue. All membrane-localized enzymes are coloured dark green in the image. First, dihydroxyacetone phosphate (or glycerone phosphate) from glycolysis is used by the cytosolic enzyme glycerol-3-phosphate dehydrogenase [NAD(+)] to synthesize sn-glycerol 3-phosphate. Second, the mitochondrial outer membrane enzyme glycerol-3-phosphate acyltransferase esterifies an acyl-group to the sn-1 position of sn-glycerol 3-phosphate to form 1-acyl-sn-glycerol 3-phosphate (lysophosphatidic acid or LPA). The next three steps are localized to the endoplasmic reticulum membrane. The enzyme 1-acyl-sn-glycerol-3-phosphate acyltransferase converts LPA into phosphatidic acid (1,2-diacyl-sn-glycerol 3-phosphate) by esterifying an acyl-group to the sn-2 position of the glycerol backbone. Next, magnesium-dependent phosphatidate phosphatase catalyzes the conversion of phosphatidic acid into diacylglycerol. Last, the enzyme diacylglycerol O-acyltransferase synthesizes triacylglycerol from diacylglycerol and a fatty acyl-CoA.

Proteins
Glycerol-3-phosphate acyltransferase 1, mitochondrial (GPAM, Q9HCL2); Glycerol-3-phosphate dehydrogenase [NAD(+)], cytoplasmic (GPD1, P21695); 1-acyl-sn-glycerol-3-phosphate acyltransferase alpha (AGPAT1, Q99943); Diacylglycerol O-acyltransferase 1 (DGAT1, O75907); Phosphatidate phosphatase LPIN1 (LPIN1, Q14693)

Metabolites
Adrenoyl-CoA; Coenzyme A; DG(22:4(7Z,10Z,13Z,16Z)/14:1(9Z)/0:0); Dihydroxyacetone phosphate; Eicosapentaenoyl-CoA; Glycerol 3-phosphate; Hydrogen Ion; LPA(22:4(7Z,10Z,13Z,16Z)/0:0); Myristoleoyl-CoA; NAD; NADH; PA(22:4(7Z,10Z,13Z,16Z)/14:1(9Z)); Phosphate; TG(22:4(7Z,10Z,13Z,16Z)/14:1(9Z)/20:5(5Z,8Z,11Z,14Z,17Z)); Water

Steps
1. NADH + Dihydroxyacetone phosphate + Hydrogen Ion => NAD + Glycerol 3-phosphate; catalyst: Glycerol-3-phosphate dehydrogenase [NAD(+)], cytoplasmic (GPD1)
2. Glycerol 3-phosphate + Adrenoyl-CoA => Coenzyme A + LPA(22:4(7Z,10Z,13Z,16Z)/0:0); catalyst: Glycerol-3-phosphate acyltransferase 1, mitochondrial (GPAM)
3. LPA(22:4(7Z,10Z,13Z,16Z)/0:0) + Myristoleoyl-CoA => Coenzyme A + PA(22:4(7Z,10Z,13Z,16Z)/14:1(9Z)); catalyst: 1-acyl-sn-glycerol-3-phosphate acyltransferase alpha (AGPAT1)
4. Water + PA(22:4(7Z,10Z,13Z,16Z)/14:1(9Z)) => DG(22:4(7Z,10Z,13Z,16Z)/14:1(9Z)/0:0) + Phosphate; catalyst: Phosphatidate phosphatase LPIN1 (LPIN1)
5. Eicosapentaenoyl-CoA + DG(22:4(7Z,10Z,13Z,16Z)/14:1(9Z)/0:0) => Coenzyme A + TG(22:4(7Z,10Z,13Z,16Z)/14:1(9Z)/20:5(5Z,8Z,11Z,14Z,17Z)); catalyst: Diacylglycerol O-acyltransferase 1 (DGAT1)

Linked pathways
Glycolysis via Dihydroxyacetone phosphate

References
PMID 18238778, PMID 21873652, PMID 16214399, PMID 8944226, PMID 24549054, PMID 7772607, PMID 14702039, PMID 17974005